Pathway: RNA degradation - Streptococcus pneumoniae CGSP14 (serotype 14)
KEGG pathway spw03018
Organism: Streptococcus pneumoniae CGSP14 (serotype 14) (Prokaryotes > Bacteria > Bacilli > Streptococcus)
Derived from the reference map by orthology, which does not show that the pathway is active here.
Class: Genetic Information Processing > Folding, sorting and degradation

## Genes
eno (SPCG_1150): phosphopyruvate hydratase [K01689; EC 4.2.1.11]
pnpA (SPCG_0553): polyribonucleotide nucleotidyltransferase [K00962; EC 2.7.7.8]
rnr (SPCG_0950): exoribonuclease, VacB/Rnb family [K12573; EC 3.1.13.1]
SPCG_1568: ATP-dependent RNA helicase, putative [K05592; EC 5.6.2.7]
SPCG_1713: hypothetical protein [K18682; EC 3.1.-.-]
SPCG_0124: metallo-beta-lactamase superfamily protein [K12574; EC 3.1.-.-]
SPCG_0573: metallo-beta-lactamase superfamily protein [K12574; EC 3.1.-.-]
pfkA (SPCG_0872): 6-phosphofructokinase [K00850; EC 2.7.1.11]
dnaK (SPCG_0490): molecular chaperone DnaK [K04043]
groEL (SPCG_1881): chaperonin GroEL [K04077; EC 5.6.1.7]
